Path2Models BMID000000141792: Steroid biosynthesis
Organism: Rhodococcus equi (strain 103S)
2 reactions and 1 gene.
The model assigns no subsystems; reactions are grouped by the KEGG pathway of their KEGG reaction, so a group may be only a fragment of its pathway. Arrows are two-way because the pipeline did not curate directions.

reaction | equation | compartment | EC | gene rule | PMID
MNXR33163_i: sterol,NADPH:oxygen oxidoreductase (14-methyl cleaving) | 4 H2O + formate + 3 NADP(+) + 4α-methyl-5α-ergosta-8,14,24(28)-trien-3β-ol <-> 2 H(+) + obtusifoliol + 3 dioxygen + 3 NADPH | intracellular | 1.14.13.70 | REQ_13820 | -
MNXR3255_i: Lanosterol,NADPH:oxygen oxidoreductase (14-methyl cleaving) | 2 H(+) + 3 dioxygen + lanosterol + 3 NADPH <-> 4,4-dimethyl-5alpha-cholesta-8,14,24-trien-3beta-ol + 4 H2O + formate + 3 NADP(+) | intracellular | 1.14.13.70 | REQ_13820 | -